C5-Branched dibasic acid metabolism in Ralstonia pickettii (strain 12D)
Subsystem of Path2Models BMID000000141290, a genome-scale metabolic model of Ralstonia pickettii (strain 12D). It holds 5 reactions and 12 genes.
The model assigns no subsystems; reactions are grouped by the KEGG pathway of their KEGG reaction, so a group may be only a fragment of its pathway. Arrows are two-way because the pipeline did not curate directions.

reaction | equation | compartment | EC | gene rule | PMID
R03898 | H2O + citraconate(2-) <-> D-erythro-3-methylmalate(2-) | intracellular | 4.2.1.35 | Rpic12D_1445 or Rpic12D_1446 or Rpic12D_1820 or Rpic12D_1821 | -
(2R,3S)-3-methylmalate:NAD+ oxidoreductase | NADH(2-) + CO(2) + 2-oxobutanoate <-> D-erythro-3-methylmalate(2-) + NAD(+) | intracellular | 1.1.1.85, 1.1.1.n5 | Rpic12D_1819 | -
(R)-2-Methylmalate hydro-lyase | H2O + citraconate(2-) <-> D-citramalate(2-) | intracellular | 4.2.1.35 | Rpic12D_1445 or Rpic12D_1446 or Rpic12D_1820 or Rpic12D_1821 | -
pyruvate:pyruvate acetaldehydetransferase (decarboxylating) | H(+) + 2 pyruvate <-> CO(2) + 2-acetyllactate | intracellular | 2.2.1.6, 4.1.3.18 | Rpic12D_1291 or Rpic12D_1904 or Rpic12D_1905 or MetaCyc_GH9Y_1938_MONOMER or MetaCyc_GH9Y_1939_MONOMER | -
Itaconate:CoA ligase (ADP-forming) | CoA + itaconate(2-) + ATP <-> itaconyl-CoA(5-) + ADP + phosphate | intracellular | 6.2.1.5 | Rpic12D_0458 or Rpic12D_0459 | -

Genes: Rpic12D_1445, Rpic12D_1446, Rpic12D_1820, Rpic12D_1821, Rpic12D_1819, Rpic12D_1291, Rpic12D_1904, Rpic12D_1905, MetaCyc_GH9Y_1938_MONOMER, MetaCyc_GH9Y_1939_MONOMER, Rpic12D_0458, Rpic12D_0459